One subsystem of Nostoc-punctiforme (paromita98/RECONSTRUCTION-OF-GENOME-SCALE-METABOLIC-MODEL), a genome-scale metabolic model of Nostoc punctiforme: 5 reactions and 3 genes.

reaction | equation | compartment | EC | gene rule | PMID
geranylgeranyl reductase | 3 H+ + 3 NADPH + Geranylgeranyl diphosphate → 3 NADP + Phytyl diphosphate | cytosol | 1.3.1.83 | NC_010628_1_4687811_4688986 | -
chlorophyllide-a:phytyl-diphosphate phytyltransferase | H+ + Phytyl diphosphate + Chlorophyllide ⇌ PPi + Chlorophyll a | cytosol | 2.5.1.62 | NC_010628_1_5630420_5629482 | -
chlorophyllide-b:phytyl-diphosphate phytyltransferase | Phytyl diphosphate + Chlorophyllide b ⇌ PPi + H+ + Chlorophyll b | cytosol | 2.5.1.62 | NC_010628_1_5630420_5629482 | -
chlorophyllide-a:NADP+ oxidoreductase | H+ + NADPH + Divinyl chlorophyllide a → NADP + Chlorophyllide | cytosol | 1.3.1.75 | NC_010628_1_1003609_1004481 | -
chlorophyllide-a:NADP+ oxidoreductase | H+ + NADPH + Divinylprotochlorophyllide → NADP + Protochlorophyllide | cytosol | 1.3.1.75 | NC_010628_1_1003609_1004481 | -

Genes: NC_010628_1_4687811_4688986, NC_010628_1_1003609_1004481, NC_010628_1_5630420_5629482

Subsystem: chlorophyll a biosynthesis II